One subsystem of AGORA2 Finegoldia magna ACS 171 V Col3, a genome-scale metabolic model of Finegoldia magna ACS 171 V Col3, version 2.01: 7 reactions and 3 genes.

- 3-hydroxy-2-methylpropanoate + NAD+ -> 2-methyl-3-oxopropanoate + H+ + NADH in the cytosol. 3 hydroxyisobutyrate dehydrogenase (EC 1.1.1.31), encoded by HMPREF9261_RS04580.
- 2-Oxoglutarate + L-isoleucine <-> 3-methyl-2-oxopentanoate + L-glutamate in the cytosol. Isoleucine Transaminase (EC 2.6.1.42), encoded by 768713.4.212_18.peg.
- 3-methyl-2-oxopentanoate + CoA + NAD+ -> 2-methylbutanoyl-CoA(4-) + CO2 + NADH in the cytosol. 2-oxoisovalerate dehydrogenase (acylating; 3-methyl-2-oxopentanoate) (EC 1.2.1.25), no gene assigned.
- 2 2-methylbutanoyl-CoA(4-) + O2 -> 2 2-methylcrotonoyl-CoA(4-) + 2 H2O in the cytosol. (S)-2-methylbutanoyl-CoA:oxygen 2,3-oxidoreductase (EC 1.3.8.1), encoded by HMPREF9261_RS08570.
- 2-Oxoglutarate + L-leucine <-> 4-methyl-2-oxopentanoate + L-glutamate in the cytosol. Leucine Transaminase (EC 2.6.1.42, 2.6.1.6, 2.6.1.67), encoded by 768713.4.212_18.peg.
- 4-methyl-2-oxopentanoate + CoA + NAD+ <-> CO2 + Isovaleryl-CoA + NADH in the cytosol. 2-oxoisovalerate dehydrogenase (acylating; 4-methyl-2-oxopentaoate) (EC 1.2.1.25), no gene assigned.
- 2-Oxoglutarate + L-valine <-> 3-methyl-2-oxobutanoate + L-glutamate in the cytosol. Valine Transaminase (EC 2.6.1.42, 2.6.1.6), encoded by 768713.4.212_18.peg.

Genes: HMPREF9261_RS08570, HMPREF9261_RS04580, 768713.4.212_18.peg

Subsystem: Valine, leucine, and isoleucine metabolism